Pathway: Fatty acid metabolism - Marnyiella aurantia
KEGG pathway cbau01212
Organism: Marnyiella aurantia (Prokaryotes > Bacteria > Bacteroidota > Marnyiella)
Projected from a reference pathway through KEGG orthologs, so not all of it need apply to this organism.
Only part of this genome's gene assignments is listed here.
Class: Pathway map

[Fatty acid biosynthesis, elongation (module M00083, complete in this genome)]
(1) Acetyl-[acyl-carrier protein] + Malonyl-[acyl-carrier protein] => Acetoacetyl-[acp]. Acetyl-[acyl-carrier protein] + Malonyl-[acyl-carrier protein] <=> Acetoacetyl-[acp] + CO2 + Acyl-carrier protein (R04355, EC 2.3.1.179, 2.3.1.41). Catalysed by 3-oxoacyl-[acyl-carrier-protein] synthase I: H1R16_06740; 3-oxoacyl-[acyl-carrier-protein] synthase II: fabF (H1R16_05650).
(2) Acetoacetyl-[acp] => (3R)-3-Hydroxybutanoyl-[acyl-carrier protein]. (3R)-3-Hydroxybutanoyl-[acyl-carrier protein] + NADP+ <=> Acetoacetyl-[acp] + NADPH + H+ (R04533, EC 1.1.1.100). Catalysed by 3-oxoacyl-[acyl-carrier protein] reductase: fabG (H1R16_06745), fabG (H1R16_07460).
(3) (3R)-3-Hydroxybutanoyl-[acyl-carrier protein] => But-2-enoyl-[acyl-carrier protein]. Reaction R04428.
(4) But-2-enoyl-[acyl-carrier protein] => Butyryl-[acp]. Butyryl-[acp] + NAD+ <=> But-2-enoyl-[acyl-carrier protein] + NADH + H+ (R04429, EC 1.3.1.9). Catalysed by enoyl-[acyl-carrier protein] reductase II: H1R16_03885.
(5) Butyryl-[acp] + Malonyl-[acyl-carrier protein] => 3-Oxohexanoyl-[acp]. Butyryl-[acp] + Malonyl-[acyl-carrier protein] <=> 3-Oxohexanoyl-[acp] + CO2 + Acyl-carrier protein (R04952, EC 2.3.1.179, 2.3.1.41). Catalysed by 3-oxoacyl-[acyl-carrier-protein] synthase I: H1R16_06740; 3-oxoacyl-[acyl-carrier-protein] synthase II: fabF.
(6) 3-Oxohexanoyl-[acp] => (3R)-3-Hydroxyhexanoyl-[acyl-carrier protein]. (3R)-3-Hydroxyhexanoyl-[acyl-carrier protein] + NADP+ <=> 3-Oxohexanoyl-[acp] + NADPH + H+ (R04953, EC 1.1.1.100). Catalysed by 3-oxoacyl-[acyl-carrier protein] reductase: fabG.
(7) (3R)-3-Hydroxyhexanoyl-[acyl-carrier protein] => trans-Hex-2-enoyl-[acp]. Reaction R04954.
(8) trans-Hex-2-enoyl-[acp] => Hexanoyl-[acp]. Hexanoyl-[acp] + NAD+ <=> trans-Hex-2-enoyl-[acp] + NADH + H+ (R04955, EC 1.3.1.9). Catalysed by enoyl-[acyl-carrier protein] reductase II: H1R16_03885.
(9) Hexanoyl-[acp] + Malonyl-[acyl-carrier protein] => 3-Oxooctanoyl-[acp]. Hexanoyl-[acp] + Malonyl-[acyl-carrier protein] <=> 3-Oxooctanoyl-[acp] + CO2 + Acyl-carrier protein (R04957, EC 2.3.1.179, 2.3.1.41). Catalysed by 3-oxoacyl-[acyl-carrier-protein] synthase I: H1R16_06740; 3-oxoacyl-[acyl-carrier-protein] synthase II: fabF.
(10) 3-Oxooctanoyl-[acp] => (3R)-3-Hydroxyoctanoyl-[acyl-carrier protein]. (3R)-3-Hydroxyoctanoyl-[acyl-carrier protein] + NADP+ <=> 3-Oxooctanoyl-[acp] + NADPH + H+ (R04536, EC 1.1.1.100). Catalysed by 3-oxoacyl-[acyl-carrier protein] reductase: fabG.
(11) (3R)-3-Hydroxyoctanoyl-[acyl-carrier protein] => trans-Oct-2-enoyl-[acp]. Reaction R04537.
(12) trans-Oct-2-enoyl-[acp] => Octanoyl-[acp]. Octanoyl-[acp] + NAD+ <=> trans-Oct-2-enoyl-[acp] + NADH + H+ (R04958, EC 1.3.1.9). Catalysed by enoyl-[acyl-carrier protein] reductase II: H1R16_03885.
(13) Octanoyl-[acp] + Malonyl-[acyl-carrier protein] => 3-Oxodecanoyl-[acp]. Octanoyl-[acp] + Malonyl-[acyl-carrier protein] <=> 3-Oxodecanoyl-[acp] + CO2 + Acyl-carrier protein (R04960, EC 2.3.1.179, 2.3.1.41). Catalysed by 3-oxoacyl-[acyl-carrier-protein] synthase I: H1R16_06740; 3-oxoacyl-[acyl-carrier-protein] synthase II: fabF.
(14) 3-Oxodecanoyl-[acp] => (3R)-3-Hydroxydecanoyl-[acyl-carrier protein]. (3R)-3-Hydroxydecanoyl-[acyl-carrier protein] + NADP+ <=> 3-Oxodecanoyl-[acp] + NADPH (R04534, EC 1.1.1.100). Catalysed by 3-oxoacyl-[acyl-carrier protein] reductase: fabG.
(15) (3R)-3-Hydroxydecanoyl-[acyl-carrier protein] => trans-Dec-2-enoyl-[acp]. Reaction R04535.
(16) trans-Dec-2-enoyl-[acp] => Decanoyl-[acp]. Decanoyl-[acp] + NAD+ <=> trans-Dec-2-enoyl-[acp] + NADH + H+ (R04961, EC 1.3.1.9). Catalysed by enoyl-[acyl-carrier protein] reductase II: H1R16_03885.
(17) Decanoyl-[acp] + Malonyl-[acyl-carrier protein] => 3-Oxododecanoyl-[acp]. Decanoyl-[acp] + Malonyl-[acyl-carrier protein] <=> 3-Oxododecanoyl-[acp] + CO2 + Acyl-carrier protein (R04963, EC 2.3.1.179, 2.3.1.41). Catalysed by 3-oxoacyl-[acyl-carrier-protein] synthase I: H1R16_06740; 3-oxoacyl-[acyl-carrier-protein] synthase II: fabF.
(18) 3-Oxododecanoyl-[acp] => (3R)-3-Hydroxydodecanoyl-[acyl-carrier protein]. (3R)-3-Hydroxydodecanoyl-[acyl-carrier protein] + NADP+ <=> 3-Oxododecanoyl-[acp] + NADPH + H+ (R04964, EC 1.1.1.100). Catalysed by 3-oxoacyl-[acyl-carrier protein] reductase: fabG.
(19) (3R)-3-Hydroxydodecanoyl-[acyl-carrier protein] => trans-Dodec-2-enoyl-[acp]. Reaction R04965.
(20) trans-Dodec-2-enoyl-[acp] => Dodecanoyl-[acyl-carrier protein]. Dodecanoyl-[acyl-carrier protein] + NAD+ <=> trans-Dodec-2-enoyl-[acp] + NADH + H+ (R04724, EC 1.3.1.9). Catalysed by enoyl-[acyl-carrier protein] reductase II: H1R16_03885.
(21) Dodecanoyl-[acyl-carrier protein] + Malonyl-[acyl-carrier protein] => 3-Oxotetradecanoyl-[acp]. Dodecanoyl-[acyl-carrier protein] + Malonyl-[acyl-carrier protein] <=> 3-Oxotetradecanoyl-[acp] + CO2 + Acyl-carrier protein (R04726, EC 2.3.1.179, 2.3.1.41). Catalysed by 3-oxoacyl-[acyl-carrier-protein] synthase I: H1R16_06740; 3-oxoacyl-[acyl-carrier-protein] synthase II: fabF.
(22) 3-Oxotetradecanoyl-[acp] => (3R)-3-Hydroxytetradecanoyl-[acyl-carrier protein]. (3R)-3-Hydroxytetradecanoyl-[acyl-carrier protein] + NADP+ <=> 3-Oxotetradecanoyl-[acp] + NADPH + H+ (R04566, EC 1.1.1.100). Catalysed by 3-oxoacyl-[acyl-carrier protein] reductase: fabG.
(23) (3R)-3-Hydroxytetradecanoyl-[acyl-carrier protein] => trans-Tetradec-2-enoyl-[acp]. Reaction R04568.
(24) trans-Tetradec-2-enoyl-[acp] => Tetradecanoyl-[acp]. Tetradecanoyl-[acp] + NAD+ <=> trans-Tetradec-2-enoyl-[acp] + NADH + H+ (R04966, EC 1.3.1.9). Catalysed by enoyl-[acyl-carrier protein] reductase II: H1R16_03885.
(25) Tetradecanoyl-[acp] + Malonyl-[acyl-carrier protein] => 3-Oxohexadecanoyl-[acp]. Tetradecanoyl-[acp] + Malonyl-[acyl-carrier protein] <=> 3-Oxohexadecanoyl-[acp] + CO2 + Acyl-carrier protein (R04968, EC 2.3.1.179, 2.3.1.41). Catalysed by 3-oxoacyl-[acyl-carrier-protein] synthase I: H1R16_06740; 3-oxoacyl-[acyl-carrier-protein] synthase II: fabF.
(26) 3-Oxohexadecanoyl-[acp] => (3R)-3-Hydroxypalmitoyl-[acyl-carrier protein]. (3R)-3-Hydroxypalmitoyl-[acyl-carrier protein] + NADP+ <=> 3-Oxohexadecanoyl-[acp] + NADPH + H+ (R04543, EC 1.1.1.100). Catalysed by 3-oxoacyl-[acyl-carrier protein] reductase: fabG.
(27) (3R)-3-Hydroxypalmitoyl-[acyl-carrier protein] => trans-Hexadec-2-enoyl-[acp]. Reaction R04544.
(28) trans-Hexadec-2-enoyl-[acp] => Hexadecanoyl-[acp]. Hexadecanoyl-[acp] + NAD+ <=> trans-Hexadec-2-enoyl-[acp] + NADH + H+ (R04969, EC 1.3.1.9). Catalysed by enoyl-[acyl-carrier protein] reductase II: H1R16_03885.

[Fatty acid biosynthesis, initiation (module M00082, partly present)]
(1) Acetyl-CoA => Malonyl-CoA. ATP + Acetyl-CoA + HCO3- <=> ADP + Orthophosphate + Malonyl-CoA (R00742, EC 6.4.1.2). Catalysed by acetyl-CoA carboxylase, biotin carboxylase subunit: accC (H1R16_06185); acetyl-CoA carboxylase carboxyl transferase subunit beta: accD (H1R16_07300); acetyl-CoA carboxylase biotin carboxyl carrier protein: accB (H1R16_06180).
(2) Malonyl-CoA => Malonyl-[acyl-carrier protein]. Malonyl-CoA + Acyl-carrier protein <=> CoA + Malonyl-[acyl-carrier protein] (R01626, EC 2.3.1.39). Catalysed by [acyl-carrier-protein] S-malonyltransferase: fabD (H1R16_08820).
(3) From the substrate of step 1: Acetyl-CoA => Acetyl-[acyl-carrier protein]. Reaction R01624.
(4) Acetyl-[acyl-carrier protein] + Malonyl-[acyl-carrier protein] => Acetoacetyl-[acp]. Reaction R04355 (H1R16_06740, fabF), as in step 1 of module M00083.
* Alternative to steps 3-4: Acetyl-CoA + Malonyl-[acyl-carrier protein] => Acetoacetyl-[acp]. Acetyl-CoA + Malonyl-[acyl-carrier protein] <=> Acetoacetyl-[acp] + CoA + CO2 (R10707, EC 2.3.1.180). Catalysed by 3-oxoacyl-[acyl-carrier-protein] synthase III: H1R16_00170.

[Further reactions]
* (S)-3-Hydroxyhexadecanoyl-CoA <=> 3-Oxopalmitoyl-CoA. (S)-3-Hydroxyhexadecanoyl-CoA + NAD+ <=> 3-Oxopalmitoyl-CoA + NADH + H+ (R04737, EC 1.1.1.35). Catalysed by 3-hydroxyacyl-CoA dehydrogenase: H1R16_00810.
* 3-Oxopalmitoyl-CoA <=> Tetradecanoyl-CoA + Acetyl-CoA. Tetradecanoyl-CoA + Acetyl-CoA <=> CoA + 3-Oxopalmitoyl-CoA (R03991, EC 2.3.1.16). Catalysed by acetyl-CoA acyltransferase: H1R16_00800.
* (S)-3-Hydroxytetradecanoyl-CoA <=> 3-Oxotetradecanoyl-CoA. (S)-3-Hydroxytetradecanoyl-CoA + NAD+ <=> 3-Oxotetradecanoyl-CoA + NADH (R04739, EC 1.1.1.35). Catalysed by 3-hydroxyacyl-CoA dehydrogenase: H1R16_00810.
* 3-Oxotetradecanoyl-CoA <=> Lauroyl-CoA + Acetyl-CoA. Lauroyl-CoA + Acetyl-CoA <=> CoA + 3-Oxotetradecanoyl-CoA (R03858, EC 2.3.1.16). Catalysed by acetyl-CoA acyltransferase: H1R16_00800.
* (S)-3-Hydroxydodecanoyl-CoA <=> 3-Oxododecanoyl-CoA. (S)-3-Hydroxydodecanoyl-CoA + NAD+ <=> 3-Oxododecanoyl-CoA + NADH + H+ (R04741, EC 1.1.1.35). Catalysed by 3-hydroxyacyl-CoA dehydrogenase: H1R16_00810.
* 3-Oxododecanoyl-CoA <=> Decanoyl-CoA + Acetyl-CoA. Decanoyl-CoA + Acetyl-CoA <=> CoA + 3-Oxododecanoyl-CoA (R04742, EC 2.3.1.16). Catalysed by acetyl-CoA acyltransferase: H1R16_00800.
* (S)-Hydroxydecanoyl-CoA <=> 3-Oxodecanoyl-CoA. (S)-Hydroxydecanoyl-CoA + NAD+ <=> 3-Oxodecanoyl-CoA + NADH + H+ (R04743, EC 1.1.1.35). Catalysed by 3-hydroxyacyl-CoA dehydrogenase: H1R16_00810.
* 3-Oxodecanoyl-CoA <=> Octanoyl-CoA + Acetyl-CoA. Octanoyl-CoA + Acetyl-CoA <=> CoA + 3-Oxodecanoyl-CoA (R03778, EC 2.3.1.16). Catalysed by acetyl-CoA acyltransferase: H1R16_00800.
* (S)-3-Hydroxyoctanoyl-CoA <=> 3-Oxooctanoyl-CoA. (S)-3-Hydroxyoctanoyl-CoA + NAD+ <=> 3-Oxooctanoyl-CoA + NADH + H+ (R04745, EC 1.1.1.35). Catalysed by 3-hydroxyacyl-CoA dehydrogenase: H1R16_00810.
* 3-Oxooctanoyl-CoA <=> Hexanoyl-CoA + Acetyl-CoA. Hexanoyl-CoA + Acetyl-CoA <=> CoA + 3-Oxooctanoyl-CoA (R04747, EC 2.3.1.16). Catalysed by acetyl-CoA acyltransferase: H1R16_00800.
* (S)-Hydroxyhexanoyl-CoA <=> 3-Oxohexanoyl-CoA. (S)-Hydroxyhexanoyl-CoA + NAD+ <=> 3-Oxohexanoyl-CoA + NADH + H+ (R04748, EC 1.1.1.35). Catalysed by 3-hydroxyacyl-CoA dehydrogenase: H1R16_00810.
* 3-Oxohexanoyl-CoA <=> Butanoyl-CoA + Acetyl-CoA. Acetyl-CoA + Butanoyl-CoA <=> CoA + 3-Oxohexanoyl-CoA (R01177, EC 2.3.1.16, 2.3.1.9). Catalysed by acetyl-CoA C-acetyltransferase: H1R16_11870; acetyl-CoA acyltransferase: H1R16_00800.
* (S)-3-Hydroxybutanoyl-CoA <=> Acetoacetyl-CoA. (S)-3-Hydroxybutanoyl-CoA + NAD+ <=> Acetoacetyl-CoA + NADH + H+ (R01975, EC 1.1.1.35). Catalysed by 3-hydroxyacyl-CoA dehydrogenase: H1R16_00810.
* Acetoacetyl-CoA <=> Acetyl-CoA. 2 Acetyl-CoA <=> CoA + Acetoacetyl-CoA (R00238, EC 2.3.1.16, 2.3.1.9). Catalysed by acetyl-CoA C-acetyltransferase: H1R16_11870; acetyl-CoA acyltransferase: H1R16_00800.
* Hexadecanoic acid => Palmitoyl-CoA. ATP + Hexadecanoic acid + CoA <=> AMP + Palmitoyl-CoA + Diphosphate (R01280, EC 6.2.1.3). Catalysed by long-chain-fatty-acid---CoA ligase: H1R16_03490, H1R16_11375.
* Hexadecanoyl-[acp] => 3-Oxostearoyl-[acp]. Hexadecanoyl-[acp] + Malonyl-[acyl-carrier protein] <=> 3-Oxostearoyl-[acp] + Acyl-carrier protein + CO2 (R07762, EC 2.3.1.179, 2.3.1.41). Catalysed by 3-oxoacyl-[acyl-carrier-protein] synthase I: H1R16_06740; 3-oxoacyl-[acyl-carrier-protein] synthase II: fabF.
* 3-Oxostearoyl-[acp] => (3R)-3-Hydroxyoctadecanoyl-[acyl-carrier protein]. 3-Oxostearoyl-[acp] + NADPH + H+ <=> (3R)-3-Hydroxyoctadecanoyl-[acyl-carrier protein] + NADP+ (R07763, EC 1.1.1.100). Catalysed by 3-oxoacyl-[acyl-carrier protein] reductase: fabG.
* (2E)-Octadecenoyl-[acp] => Octadecanoyl-[acyl-carrier protein]. (2E)-Octadecenoyl-[acp] + NADH + H+ <=> Octadecanoyl-[acyl-carrier protein] + NAD+ (R07765, EC 1.3.1.9). Catalysed by enoyl-[acyl-carrier protein] reductase II: H1R16_03885.

[Modules complete in this genome]
* beta-Oxidation, acyl-CoA synthesis (M00086)
* Fatty acid biosynthesis, elongation (M00083)

[Related pathways]
* Citrate cycle (TCA cycle)
